Methionine Biosynthesis in an organism or community that the file does not name
Subsystem of TBepi4208Balanced (celawson87/reverseEcology), a genome-scale metabolic model of an organism or community that the file does not name. It holds 3 reactions and 4 genes.

1. Acetyl-CoA:L-homoserine O-acetyltransferase (rxn01303), EC 2.3.1.31
   Acetyl-CoA + L-Homoserine -> CoA + O-Acetyl-L-homoserine  (cytoplasm)
   Genes: kb|g.236069.CDS.101

2. ATP:L-methione S-adenosyltransferase (rxn00126), EC 2.5.1.6
   ATP + L-Methionine + H2O -> Phosphate + PPi + S-Adenosyl-L-methionine  (cytoplasm)
   Genes: kb|g.236069.CDS.57

3. O-Succinyl-L-homoserine succinate-lyase (adding cysteine) (rxn05957), EC 2.5.1.48, 4.2.99.9, 2.5.1.-
   H2S + O-Succinyl-L-homoserine -> H+ + Homocysteine + Succinate  (cytoplasm)
   Genes: kb|g.236069.CDS.406 or kb|g.236069.CDS.100

Genes: kb|g.236069.CDS.101, kb|g.236069.CDS.57, kb|g.236069.CDS.406, kb|g.236069.CDS.100